One subsystem of Path2Models BMID000000142389, a genome-scale metabolic model of Arthrospira platensis (strain NIES-39 / IAM M-135): 68 reactions and 55 genes.
The model assigns no subsystems; reactions are grouped by the KEGG pathway of their KEGG reaction, so a group may be only a fragment of its pathway. Arrows are two-way because the pipeline did not curate directions.

1. ATP:pyruvate 2-O-phosphotransferase, EC 2.7.1.40
   pyruvate + ATP <-> H(+) + ADP + phosphoenolpyruvate  (intracellular)
   Genes: NIES39_M02310 or NIES39_P00240 or NIES39_A03300 or NIES39_C03240 or NIES39_Q00650

2. GTP:pyruvate 2-O-phosphotransferase, EC 2.7.1.40
   H(+) + pyruvate + GTP <-> H(+) + GDP(2-) + phosphoenolpyruvate  (intracellular)
   Genes: NIES39_M02310 or NIES39_P00240 or NIES39_A03300

3. 2'-Deoxyguanosine 5'-diphosphate:oxidized-thioredoxin 2'-oxidoreductase, EC 1.17.4.1
   thioredoxin + GDP(2-) <-> thioredoxin disulfide + H2O + dGDP  (intracellular)
   Genes: NIES39_L05960 or NIES39_L05980

4. ATP:dGMP phosphotransferase, EC 2.7.4.12, 2.7.4.8
   dGDP + ADP <-> ATP + dGMP(2-)  (intracellular)
   Genes: NIES39_J04390

5. 2'-Deoxyguanosine 5'-monophosphate phosphohydrolase, EC 3.1.3.2, 3.1.3.31, 3.1.3.5, 3.1.3.6, 3.6.1.11
   H2O + dGMP(2-) <-> 2'-deoxyguanosine + phosphate  (intracellular)
   Genes: NIES39_E01610 or NIES39_N00990 or NIES39_Q00940

6. ATP:deoxyguanosine 5'-phosphotransferase, EC 2.7.1.113, 2.7.1.74
   H(+) + dGMP(2-) + ADP <-> ATP + 2'-deoxyguanosine  (intracellular)
   Genes: NIES39_E01610 or NIES39_N00990 or NIES39_Q00940

7. 2'-Deoxyguanosine 5'-triphosphate diphosphohydrolase, EC 3.5.4.25, 3.6.1.-, 3.6.1.19, 3.6.1.23, 3.6.1.55, 3.6.1.56
   H2O + dGTP(3-) <-> H(+) + diphosphate(3-) + dGMP(2-)  (intracellular)
   Genes: NIES39_K02160 or NIES39_O01420

8. 5-phosphoribosylamine:diphosphate phospho-alpha-D-ribosyltransferase (glutamate-amidating), EC 2.4.2.14
   H2O + L-glutamine zwitterion + 5-phosphoribosyl diphosphate <-> diphosphate(3-) + 5-phosphonato-D-ribosylaminium(1-) + L-glutamate  (intracellular)
   Genes: NIES39_A08190

9. Xanthosine-5'-phosphate:L-glutamine amido-ligase (AMP-forming), EC 6.3.4.1, 6.3.5.2
   H2O + 5'-xanthylate(2-) + ATP + L-glutamine zwitterion <-> 2 H(+) + diphosphate(3-) + GMP(3-) + AMP + L-glutamate  (intracellular)
   Genes: NIES39_L06160

10. 5'-Phosphoribosylformylglycinamide:L-glutamine amido-ligase (ADP-forming), EC 6.3.5.3
   H2O + ATP + L-glutamine zwitterion + N(2)-formyl-N(1)-(5-phospho-D-ribosyl)glycinamide(2-) <-> H(+) + 2-(Formamido)-N1-(5-prime-phosphoribosyl)acetamidine + ADP + L-glutamate + phosphate  (intracellular)
   Genes: NIES39_A08180 or NIES39_C04430 or NIES39_C04440

11. 2-(Formamido)-N1-(5-phosphoribosyl)acetamidine cyclo-ligase (ADP-forming), EC 6.3.3.1
   H(+) + ATP + 2-(Formamido)-N1-(5-prime-phosphoribosyl)acetamidine <-> H(+) + 5-amino-1-(5-phosphonato-D-ribosyl)imidazol-3-ium + ADP + phosphate  (intracellular)
   Genes: NIES39_O06360

12. 5-amino-1-(5-phospho-D-ribosyl)imidazole:carbon-dioxide ligase (ADP-forming), EC 6.3.4.18
   2 H(+) + 5-carboxylatoamino-1-(5-O-phosphonato-D-ribosyl)imidazole(3-) + ADP + phosphate <-> ATP + 5-amino-1-(5-phosphonato-D-ribosyl)imidazol-3-ium + bicarbonate  (intracellular)
   Genes: NIES39_A07340

13. Xanthosine-5'-phosphate:ammonia ligase (AMP-forming), EC 6.3.4.1, 6.3.5.2
   2 H(+) + diphosphate(3-) + GMP(3-) + AMP <-> NH4(+) + 5'-xanthylate(2-) + ATP  (intracellular)
   Genes: NIES39_L06160

14. Deoxyadenosine aminohydrolase, EC 3.5.4.17, 3.5.4.4
   H(+) + H2O + 2'-deoxyadenosine <-> NH4(+) + 2'-deoxyinosine  (intracellular)
   Genes: NIES39_H00890

15. Adenosine aminohydrolase, EC 3.5.4.4
   H(+) + H2O + adenosine <-> NH4(+) + inosine  (intracellular)
   Genes: NIES39_H00890

16. Inosine 5'-monophosphate phosphohydrolase, EC 3.1.3.1, 3.1.3.31, 3.1.3.5
   inosine + phosphate <-> IMP(2-) + H2O  (intracellular)
   Genes: NIES39_E01610 or NIES39_N00990 or NIES39_Q00940

17. IMP:L-aspartate ligase (GDP-forming), EC 6.3.4.4
   H(+) + IMP(2-) + L-aspartate(1-) + GTP <-> 2 H(+) + GDP(2-) + N(6)-(1,2-dicarboxylatoethyl)-AMP(4-) + phosphate  (intracellular)
   Genes: NIES39_R00490

18. N6-(1,2-dicarboxyethyl)AMP AMP-lyase (fumarate-forming), EC 4.3.2.2
   AMP + fumarate(2-) <-> N(6)-(1,2-dicarboxylatoethyl)-AMP(4-)  (intracellular)
   Genes: NIES39_D02980

19. ATP:GMP phosphotransferase, EC 2.7.4.8
   H(+) + GMP(3-) + ATP <-> GDP(2-) + ADP  (intracellular)
   Genes: NIES39_J04390

20. polyribonucleotide:phosphate guanylyltransferase, EC 2.7.7.8
   A 3'-phosphopolynucleotide + phosphate <-> GDP(2-) + A 3'-phosphopolynucleotide  (intracellular)
   Genes: NIES39_L00330

21. polyribonucleotide:phosphate adenylyltransferase, EC 2.7.7.8
   A 3'-phosphopolynucleotide + phosphate <-> A 3'-phosphopolynucleotide + ADP  (intracellular)
   Genes: NIES39_L00330

22. ATP:polynucleotide adenylyltransferase, EC 2.7.7.19, 2.7.7.48, 2.7.7.6
   ATP + A 3'-phosphopolynucleotide <-> diphosphate(3-) + A 3'-phosphopolynucleotide  (intracellular)
   Genes: NIES39_D06630 or NIES39_E03620 or NIES39_E03630 or NIES39_E03640 or NIES39_O06240

23. GTP:RNA guanylyltransferase (DNA-directed), EC 2.7.7.48, 2.7.7.6
   A 3'-phosphopolynucleotide + GTP <-> diphosphate(3-) + A 3'-phosphopolynucleotide  (intracellular)
   Genes: NIES39_D06630 or NIES39_E03620 or NIES39_E03630 or NIES39_E03640 or NIES39_O06240

24. Deoxyadenosine 5'-triphosphate:DNA deoxynucleotidyltransferase (DNA-directed), EC 2.7.7.7
   diphosphate(3-) + DNA <-> dATP + DNA  (intracellular)
   Genes: NIES39_A07190 or NIES39_D00170 or NIES39_D01160 or NIES39_D01990 or NIES39_O04690 or NIES39_R00530

25. ATP:dADP phosphotransferase, EC 2.7.4.6
   ATP + dADP <-> dATP + ADP  (intracellular)
   Genes: NIES39_A03300 or NIES39_M02310 or NIES39_P00240

26. dATP:pyruvate 2-O-phosphotransferase, EC 2.7.1.40
   pyruvate + dATP <-> H(+) + dADP + phosphoenolpyruvate  (intracellular)
   Genes: NIES39_M02310 or NIES39_P00240 or NIES39_A03300

27. 2'-Deoxyadenosine 5'-diphosphate:oxidized-thioredoxin 2'-oxidoreductase, EC 1.17.4.1
   thioredoxin + ADP <-> thioredoxin disulfide + H2O + dADP  (intracellular)
   Genes: NIES39_L05960 or NIES39_L05980

28. ATP:dAMP phosphotransferase, EC 2.7.4.11, 2.7.4.3
   dADP + ADP <-> ATP + dAMP  (intracellular)
   Genes: NIES39_D06580

29. 2'-Deoxyadenosine 5'-monophosphate phosphohydrolase, EC 3.1.3.5
   H2O + dAMP <-> 2'-deoxyadenosine + phosphate  (intracellular)
   Genes: NIES39_E01610 or NIES39_N00990 or NIES39_Q00940

30. ATP:deoxyadenosine 5'-phosphotransferase, EC 2.7.1.74, 2.7.1.76
   H(+) + dAMP + ADP <-> ATP + 2'-deoxyadenosine  (intracellular)
   Genes: NIES39_E01610 or NIES39_N00990 or NIES39_Q00940

31. dGTP:pyruvate 2-O-phosphotransferase, EC 2.7.1.40
   pyruvate + dGTP(3-) <-> H(+) + dGDP + phosphoenolpyruvate  (intracellular)
   Genes: NIES39_M02310 or NIES39_P00240 or NIES39_A03300

32. ATP:dGDP phosphotransferase, EC 2.7.4.6
   H(+) + ATP + dGDP <-> dGTP(3-) + ADP  (intracellular)
   Genes: NIES39_A03300 or NIES39_M02310 or NIES39_P00240

33. Deoxyguanosine 5'-triphosphate:DNA deoxynucleotidyltransferase (DNA-directed), EC 2.7.7.7
   diphosphate(3-) + DNA <-> dGTP(3-) + DNA  (intracellular)
   Genes: NIES39_A07190 or NIES39_D00170 or NIES39_D01160 or NIES39_D01990 or NIES39_O04690 or NIES39_R00530

34. AMP:diphosphate phospho-D-ribosyltransferase, EC 2.4.2.7, 2.4.2.8
   adenine + 5-phosphoribosyl diphosphate <-> diphosphate(3-) + AMP  (intracellular)
   Genes: NIES39_D00420

35. ATP:sulfate adenylyltransferase, EC 2.7.7.4
   H(+) + ATP + sulfate <-> diphosphate(3-) + adenosine 5'-phosphosulfate  (intracellular)
   Genes: NIES39_A06770

36. APS:ATP adenylyltransferase, EC 2.7.7.53
   P(1),P(4)-bis(5'-adenosyl) tetraphosphate(4-) + sulfate <-> adenosine 5'-phosphosulfate + ATP  (intracellular)
   Genes: NIES39_J01140

37. ATP:adenylylsulfate 3'-phosphotransferase, EC 2.7.1.25
   H(+) + 3'-phosphoadenosine-5'-phosphosulfate + ADP <-> adenosine 5'-phosphosulfate + ATP  (intracellular)
   Genes: NIES39_A01770 or NIES39_B00270

38. Inosine 5'-triphosphate pyrophosphohydrolase, EC 3.6.1.-, 3.6.1.19, 3.6.1.8
   H2O + ITP(3-) <-> H(+) + diphosphate(3-) + IMP(2-)  (intracellular)
   Genes: NIES39_K02160 or NIES39_O01420

39. IMP:NAD+ oxidoreductase, EC 1.1.1.205
   H(+) + NADH(2-) + 5'-xanthylate(2-) <-> IMP(2-) + H2O + NAD(+)  (intracellular)
   Genes: NIES39_G00770

40. IMP 1,2-hydrolase (decyclizing), EC 2.1.2.3, 3.5.4.10
   IMP(2-) + H2O <-> 5-formamido-1-(5-phospho-D-ribosyl)imidazole-4-carboxamide(2-)  (intracellular)
   Genes: NIES39_D06170

41. 10-Formyltetrahydrofolate:5'-phosphoribosyl-5-amino-4-imidazolecarboxamide formyltransferase, EC 2.1.2.3
   10-formyltetrahydrofolate(2-) + 5-amino-1-(5-phospho-D-ribosyl)imidazole-4-carboxamide(2-) <-> 5-formamido-1-(5-phospho-D-ribosyl)imidazole-4-carboxamide(2-) + (6S)-5,6,7,8-tetrahydrofolate  (intracellular)
   Genes: NIES39_D06170 or NIES39_R01380

42. 5-formaminoimidazole-4-carboxamide-1-beta-D-ribofuranosyl 5'-monophosphate synthetase, EC 6.3.4.-
   ATP + 5-amino-1-(5-phospho-D-ribosyl)imidazole-4-carboxamide(2-) + formate <-> 5-formamido-1-(5-phospho-D-ribosyl)imidazole-4-carboxamide(2-) + ADP + phosphate  (intracellular)
   Genes: NIES39_D06170

43. 10-Formyltetrahydrofolate:5'-phosphoribosylglycinamide formyltransferase, EC 2.1.2.2
   H(+) + N(2)-formyl-N(1)-(5-phospho-D-ribosyl)glycinamide(2-) + (6S)-5,6,7,8-tetrahydrofolate <-> 10-formyltetrahydrofolate(2-) + N(1)-(5-phospho-D-ribosyl)glycinamide(1-)  (intracellular)
   Genes: NIES39_R01380 or NIES39_D06170

44. 5-Phospho-D-ribosylamine:glycine ligase (ADP-forming), EC 6.3.4.13
   H(+) + N(1)-(5-phospho-D-ribosyl)glycinamide(1-) + ADP + phosphate <-> glycine + ATP + 5-phosphonato-D-ribosylaminium(1-)  (intracellular)
   Genes: NIES39_M02750

45. GTP diphosphohydrolase (diphosphate-forming), EC 3.5.4.25, 3.6.1.19, 3.6.1.55, 3.6.1.8, 3.6.1.9
   H2O + GTP <-> H(+) + diphosphate(3-) + GMP(3-)  (intracellular)
   Genes: NIES39_K02160 or NIES39_O01420

46. Guanosine 5'-monophosphate phosphohydrolase, EC 3.1.3.1, 3.1.3.2, 3.1.3.25, 3.1.3.31, 3.1.3.5, 3.1.3.6, 3.6.1.11
   guanosine + phosphate <-> GMP(3-) + H2O  (intracellular)
   Genes: NIES39_E01610 or NIES39_N00990 or NIES39_Q00940

47. GMP:diphosphate 5-phospho-alpha-D-ribosyltransferase, EC 2.4.2.22, 2.4.2.7, 2.4.2.8
   guanine + 5-phosphoribosyl diphosphate <-> diphosphate(3-) + GMP(3-)  (intracellular)
   Genes: NIES39_D00420

48. XTP pyrophosphohydrolase, EC 3.6.1.-, 3.6.1.19
   H(+) + diphosphate(3-) + 5'-xanthylate(2-) <-> XTP(3-) + H2O  (intracellular)
   Genes: NIES39_K02160 or NIES39_O01420

49. 2'-Deoxyinosine-5'-triphosphate pyrophosphohydrolase, EC 3.6.1.-, 3.6.1.19
   dITP + H2O <-> H(+) + diphosphate(3-) + dIMP  (intracellular)
   Genes: NIES39_K02160 or NIES39_O01420

50. 1-(5'-Phosphoribosyl)-5-amino-4-imidazolecarboxamide:pyrophosphate phosphoribosyltransferase, EC 2.4.2.7
   5-phosphoribosyl diphosphate + 5-amino-4-imidazolecarboxyamide <-> diphosphate(3-) + 5-amino-1-(5-phospho-D-ribosyl)imidazole-4-carboxamide(2-)  (intracellular)
   Genes: NIES39_D00420

51. 1-(5'-Phosphoribosyl)-5-amino-4-(N-succinocarboxamide)-imidazole AMP-lyase, EC 4.3.2.2
   (2S)-2-[5-amino-1-(5-O-phosphonato-beta-D-ribosyl)imidazole-4-carboxamido]succinate <-> 5-amino-1-(5-phospho-D-ribosyl)imidazole-4-carboxamide(2-) + fumarate(2-)  (intracellular)
   Genes: NIES39_D02980

52. ATP:GDP phosphotransferase, EC 2.7.4.6, 2.7.4.8
   H(+) + GTP + ADP <-> ATP + GDP(2-)  (intracellular)
   Genes: NIES39_A03300 or NIES39_M02310 or NIES39_P00240

53. Urea amidohydrolase, EC 3.5.1.5
   2 H(+) + urea + H2O <-> CO(2) + 2 NH4(+)  (intracellular)
   Genes: NIES39_G00570 or NIES39_G00580 or NIES39_G00590

54. Xanthosine 5'-phosphate phosphohydrolase, EC 3.1.3.5
   H2O + 5'-xanthylate(2-) <-> xanthosine + phosphate  (intracellular)
   Genes: NIES39_E01610 or NIES39_N00990 or NIES39_Q00940

55. ATP:D-ribose-5-phosphate diphosphotransferase, EC 2.7.6.1
   H(+) + AMP + 5-phosphoribosyl diphosphate <-> ATP + D-ribose 5-phosphate  (intracellular)
   Genes: NIES39_K03980

56. D-Ribose 1,5-phosphomutase, EC 5.4.2.2, 5.4.2.7
   alpha-D-ribose 1-phosphate(2-) <-> D-ribose 5-phosphate  (intracellular)
   Genes: NIES39_M02780

57. ADP-ribose ribophosphohydrolase, EC 3.6.1.-, 3.6.1.13, 3.6.1.21, 3.6.1.53
   H2O + ADP-D-ribose <-> 2 H(+) + AMP + D-ribose 5-phosphate  (intracellular)
   Genes: NIES39_L02950

58. 1-(5-Phosphoribosyl)-5-amino-4-carboxyimidazole:L-aspartate ligase (ADP-forming), EC 6.3.2.6
   H(+) + (2S)-2-[5-amino-1-(5-O-phosphonato-beta-D-ribosyl)imidazole-4-carboxamido]succinate + ADP + phosphate <-> ATP + L-aspartate(1-) + 5-amino-1-(5-phosphonato-D-ribosyl)imidazole-4-carboxylate  (intracellular)
   Genes: NIES39_A02060

59. 5-carboxyamino-1-(5-phospho-D-ribosyl)imidazole carboxymutase, EC 5.4.99.18
   5-amino-1-(5-phosphonato-D-ribosyl)imidazole-4-carboxylate <-> 5-carboxylatoamino-1-(5-O-phosphonato-D-ribosyl)imidazole(3-)  (intracellular)
   Genes: NIES39_D04100

60. ATP:ADP phosphatransferase, EC 2.4.2.12, 2.7.4.6, 3.6.4.10
   ATP + ADP <-> ATP + ADP  (intracellular)
   Genes: NIES39_A03300 or NIES39_M02310 or NIES39_P00240

61. ATP:AMP phosphotransferase, EC 2.7.4.3
   AMP + ATP <-> 2 ADP  (intracellular)
   Genes: NIES39_D06580

62. ATP:IDP phosphotransferase, EC 2.7.4.6
   H(+) + ATP + IDP <-> ITP(3-) + ADP  (intracellular)
   Genes: NIES39_A03300

63. guanosine 3'-diphosphate 5'-triphosphate 5'-phosphohydrolase, EC 3.6.1.11, 3.6.1.40
   2 H(+) + guanosine 3',5'-bis(diphosphate) + phosphate <-> H(+) + guanosine 3'-diphosphate 5'-triphosphate + H2O  (intracellular)
   Genes: NIES39_A02170

64. ATP:GTP 3'-diphosphotransferase, EC 2.7.6.5
   H(+) + AMP + guanosine 3'-diphosphate 5'-triphosphate <-> ATP + GTP  (intracellular)
   Genes: NIES39_D01580

65. ATP:dIDP phosphotransferase, EC 2.7.4.6
   dIDP + ATP <-> dITP + ADP  (intracellular)
   Genes: NIES39_A03300

66. ADP:ATP adenylyltransferase, EC 2.7.7.53
   H(+) + ATP + ADP <-> P(1),P(4)-bis(5'-adenosyl) tetraphosphate(4-) + phosphate  (intracellular)
   Genes: NIES39_J01140

67. ATP:adenosine 5'-phosphotransferase, EC 2.7.1.20, 2.7.1.74
   H(+) + AMP + ADP <-> adenosine + ATP  (intracellular)
   Genes: NIES39_E01610 or NIES39_N00990 or NIES39_Q00940

68. Adenosine 5'-monophosphate phosphohydrolase, EC 3.1.3.1, 3.1.3.2, 3.1.3.31, 3.1.3.5, 3.1.3.6, 3.6.1.11, 3.6.1.5, 3.6.1.9
   adenosine + phosphate <-> AMP + H2O  (intracellular)
   Genes: NIES39_E01610 or NIES39_N00990 or NIES39_Q00940

Subsystem: Purine metabolism